De Novo Triacylglycerol Biosynthesis TG(14:0/20:0/24:1(15Z)) (SMP0072950, PW073966)

Organism: Bos taurus
Category: Metabolic

Description:
A triglyceride (TG, triacylglycerol, TAG, or triacylglyceride) is an ester derived from glycerol and three fatty acids. Triglycerides are the main constituents of body fat in humans and other animals, as well as vegetable fat. They are also present in the blood to enable the bidirectional transference of adipose fat and blood glucose from the liver, and are a major component of human skin oils (Wikipedia). De novo biosynthesis of triglycerides is also known as the phosphatidic acid pathway, and it is mainly associated with the liver and adipose tissue. All membrane-localized enzymes are coloured dark green in the image. First, dihydroxyacetone phosphate (or glycerone phosphate) from glycolysis is used by the cytosolic enzyme glycerol-3-phosphate dehydrogenase [NAD(+)] to synthesize sn-glycerol 3-phosphate. Second, the mitochondrial outer membrane enzyme glycerol-3-phosphate acyltransferase esterifies an acyl-group to the sn-1 position of sn-glycerol 3-phosphate to form 1-acyl-sn-glycerol 3-phosphate (lysophosphatidic acid or LPA). The next three steps are localized to the endoplasmic reticulum membrane. The enzyme 1-acyl-sn-glycerol-3-phosphate acyltransferase converts LPA into phosphatidic acid (1,2-diacyl-sn-glycerol 3-phosphate) by esterifying an acyl-group to the sn-2 position of the glycerol backbone. Next, magnesium-dependent phosphatidate phosphatase catalyzes the conversion of phosphatidic acid into diacylglycerol. Last, the enzyme diacylglycerol O-acyltransferase synthesizes triacylglycerol from diacylglycerol and a fatty acyl-CoA.

Steps:
1. NADH + Dihydroxyacetone phosphate + Hydrogen Ion => NAD + Glycerol 3-phosphate; catalyst: Glycerol-3-phosphate dehydrogenase [NAD(+)], cytoplasmic (GPD1)
2. Tetradecanoyl-CoA + Glycerol 3-phosphate => Coenzyme A + LPA(14:0/0:0); catalyst: Dihydroxyacetone phosphate acyltransferase (GNPAT)
3. Transport: LPA(14:0/0:0) [Mitochondrial Outer Membrane] => LPA(14:0/0:0) [Endoplasmic Reticulum Membrane]
4. Eicosanoyl-CoA + LPA(14:0/0:0) => Coenzyme A + PA(14:0/20:0); catalyst: 1-acyl-sn-glycerol-3-phosphate acyltransferase alpha (AGPAT1)
5. PA(14:0/20:0) + Water => DG(14:0/20:0/0:0) + Phosphate; catalyst: Lipin 1 (LPIN1)
6. Nervonoyl-CoA + DG(14:0/20:0/0:0) => Coenzyme A + TG(14:0/20:0/24:1(15Z)); catalyst: Diacylglycerol O-acyltransferase 1 (DGAT1)

Linked pathways:
Glycolysis via Dihydroxyacetone phosphate

Proteins:
Glycerol-3-phosphate dehydrogenase [NAD(+)], cytoplasmic (GPD1, Q5EA88); Dihydroxyacetone phosphate acyltransferase (GNPAT, A4IF87); Lipin 1 (LPIN1, E1BPE8); Diacylglycerol O-acyltransferase 1 (DGAT1, Q8MK44); 1-acyl-sn-glycerol-3-phosphate acyltransferase alpha (AGPAT1, Q95JH2)

Metabolites:
Coenzyme A; DG(14:0/20:0/0:0); Dihydroxyacetone phosphate; Eicosanoyl-CoA; Glycerol 3-phosphate; Hydrogen Ion; LPA(14:0/0:0); NAD; NADH; Nervonoyl-CoA; PA(14:0/20:0); Phosphate; TG(14:0/20:0/24:1(15Z)); Tetradecanoyl-CoA; Water